reconC (gabrielatof/MCF7-Fn-MetabolicModel): Vitamin A metabolism
Organism: Homo sapiens
4 reactions.

1. Lecithin retinol acyltransferase (11-cis)
   phosphatidylcholine + 11-cis-retinol => 1-lysophosphatidylcholine + fatty acid 11-cis-retinol  (cytoplasm)
   Evidence: PMID 1503811

2. retinyl ester hydrolase (11-cis)
   water + fatty acid 11-cis-retinol => proton + fatty acid anion + 11-cis-retinol  (cytoplasm)
   Evidence: PMID 1503811

3. Lecithin retinol acyltransferase (9-cis)
   phosphatidylcholine + all-trans-retinol => 1-lysophosphatidylcholine + fatty acid 9-cis-retinol  (cytoplasm)
   Evidence: PMID 1503811

4. retinyl ester hydrolase (9-cis)
   water + fatty acid 9-cis-retinol => proton + fatty acid anion + all-trans-retinol  (cytoplasm)
   Evidence: PMID 1503811